Aromatic Compound degradation in an organism or community that the file does not name
Subsystem of P1_D9 (Mvgnu/glyclact), a genome-scale metabolic model of an organism or community that the file does not name. It holds 7 reactions.
The model file names no subsystems; reactions are grouped by the subsystem or pathway that their identifiers have in BiGG, VMH, KEGG or MetaCyc, so a group may be only a fragment of its pathway.

- Benzyl alcohol + Nicotinamide adenine dinucleotide <=> Benzaldehyde + H+ + Nicotinamide adenine dinucleotide - reduced in the cytosol. Benzyl alcohol dehydrogenase (EC 1.1.1.1, 1.1.1.21, 1.1.1.90), no gene assigned. KEGG R01487, R01763; MetaNetX MNXR96362.
- Fumarate + Toluene <=> Benzylsuccinate in the cytosol. Benzylsuccinate synthase (EC 4.1.99.11), no gene assigned. Rhea 10416, 10417; KEGG R05598; MetaNetX MNXR96369.
- Benzylsuccinate + Succinyl-CoA <=> Benzylsuccinyl-CoA + Succinate in the cytosol. Benzylsuccinate CoA-transferase (EC 2.8.3.15), no gene assigned. Rhea 16469, 16470; KEGG R05588; MetaNetX MNXR96368.
- Benzylsuccinyl-CoA + Flavin adenine dinucleotide oxidized <=> Flavin adenine dinucleotide reduced + E-Phenylitaconyl-CoA in the cytosol. Benzylsuccinyl-CoA dehydrogenase, no gene assigned. Rhea 20876, 20877; MetaNetX MNXR96367.
- H2O + E-Phenylitaconyl-CoA <=> (Hydroxymethylphenyl)succinyl-CoA in the cytosol. Phenylitaconyl-CoA hydratase (EC 4.2.1.-), no gene assigned. KEGG R05599; MetaNetX MNXR102822.
- (Hydroxymethylphenyl)succinyl-CoA + Nicotinamide adenine dinucleotide <=> H+ + Nicotinamide adenine dinucleotide - reduced + O-Succinylbenzoyl-CoA in the cytosol. 2-[hydroxy(phenyl)methyl]-succinyl-CoA dehydrogenase, no gene assigned. MetaNetX MNXR100668.
- 4-Hydroxy-benzyl alcohol [periplasm] + Menaquinone 8 [cytosol] => 4-Hydroxybenzaldehyde [periplasm] + Menaquinol 8 [cytosol]. P-cresol methylhydroxylase / 4-hydroxybenzyl alcohol dehydrogenase(membrane bound, enzyme), no gene assigned. MetaNetX MNXR102414.